AGORA2 Eubacterium ramulus ATCC 29099: Galactose metabolism
Organism: Eubacterium ramulus ATCC 29099
5 reactions and 12 genes.

reaction | equation | compartment | EC | gene rule | PMID
Galactitol-1-phosphate dehydrogenase | Galactitol 1-phosphate + Nicotinamide adenine dinucleotide <-> proton + Nicotinamide adenine dinucleotide - reduced + D-Tagatose 6-phosphate | cytosol | 1.1.1.251 | g.208433.CDS.2142 | -
b-galactosidase | Water + Lactose -> D-Galactose + D-glucose | cytosol | 3.2.1.23 | g.208433.CDS.3145 or g.208433.CDS.3165 or g.208433.CDS.1546 or g.208433.CDS.1795 or g.208433.CDS.2960 or g.208433.CDS.2894 or g.208433.CDS.592 | -
Galactokinase | ATP + D-Galactose -> ADP + D-galactopyranose 1-phosphate + proton | cytosol | 2.7.1.6 | g.208433.CDS.2321 | -
Galactose-1-Phosphate Uridylyltransferase | D-galactopyranose 1-phosphate + proton + UTP <-> Diphosphate + UDP-D-galactose(2-) | cytosol | 2.7.7.10, 2.7.7.64 | g.208433.CDS.2880 | -
UDPglucose 4-Epimerase | UDPglucose <-> UDP-D-galactose(2-) | cytosol | 5.1.3.2 | g.208433.CDS.1922 or g.208433.CDS.2059 | -

Genes: g.208433.CDS.2321, g.208433.CDS.2880, g.208433.CDS.2142, g.208433.CDS.3145, g.208433.CDS.3165, g.208433.CDS.1546, g.208433.CDS.1795, g.208433.CDS.2960, g.208433.CDS.2894, g.208433.CDS.592, g.208433.CDS.1922, g.208433.CDS.2059